One subsystem of 1655.52 (emmamglass/PATHGENN), a genome-scale metabolic model of Actinomyces naeslundii: 73 reactions and 89 genes.
The model file names no subsystems; reactions are grouped by the subsystem or pathway that their identifiers have in BiGG, VMH, KEGG or MetaCyc, so a group may be only a fragment of its pathway.
Identifiers like shew:CKQ84_00235 are KEGG genes, often of other species, which seem to stand in for this genome's matching genes.

1. 3.6.4.9-RXN, EC 3.6.1.15, 3.6.1.3, 3.6.1.5
   ATP + H2O → ADP + Phosphate + H+  (cytosol)
   Genes: shew:CKQ84_00235 or gps:C427_1952 or avc:NCTC10951_02176 or ane:AN27039_1517 or mana:MAMMFC1_02834 or ols:Olsu_1341 or ane:AN27039_0898 or aaxa:NCTC10138_00241 or hrb:Hrubri_1499 or brx:BH708_02845 or cuq:Cul210931_1762

2. Atp:Damp Phosphotransferase, EC 2.7.4.11, 2.7.4.3
   dAMP + ATP + H+ ⇌ dADP + ADP  (cytosol)
   Genes: ane:AN27039_0291

3. dATP:pyruvate 2-O-phosphotransferase, EC 2.7.1.40
   Phosphoenolpyruvate + H+ + dADP ⇌ dATP + Pyruvate  (cytosol)
   Genes: aos:AXE84_11420 or mlp:MLM_2537

4. GTP:pyruvate 2-O-phosphotransferase, EC 2.7.1.40
   GDP + Phosphoenolpyruvate + H+ ⇌ Pyruvate + GTP  (cytosol)
   Genes: aos:AXE84_11420 or mlp:MLM_2537

5. dATP:pyruvate O2-phosphotransferase, EC 2.7.1.40
   dGDP + Phosphoenolpyruvate + H+ ⇌ dGTP + Pyruvate  (cytosol)
   Genes: aos:AXE84_11420 or mlp:MLM_2537

6. 2'-Deoxyguanosine 5'-triphosphate diphosphohydrolase, EC 3.6.1.-, 3.6.1.19
   H2O + dGTP → dGMP + PPi + 2 H+  (cytosol)
   Genes: ane:AN27039_3145 or cst:CLOST_0588

7. Dgmp Phosphotransferase, EC 2.7.4.12, 2.7.4.8
   ATP + H+ + dGMP ⇌ ADP + dGDP  (cytosol)
   Genes: ane:AN27039_2620 or pvs:A1sIA79_03360

8. 2'-Deoxyguanosine 5'-diphosphate:oxidized-thioredoxin, EC 1.17.4.1
   GDP + trdrd ⇌ H2O + dGDP + trdox  (cytosol)
   Genes: ane:AN27039_0952 or jpo:G7058_09485 or aos:AXE84_04715 or ane:AN27039_0953

9. Dgdp Phosphotransferase, EC 2.7.4.6
   ATP + dGDP ⇌ ADP + dGTP  (cytosol)
   Genes: aos:AXE84_09145

10. dGTP triphosphohydrolase, EC 3.1.5.1
   H2O + dGTP ⇌ Triphosphate + Deoxyguanosine + H+  (cytosol)
   Genes: ane:AN27039_2441 or aos:AXE84_10225

11. 2'-Deoxyadenosine 5'-diphosphate:oxidized-thioredoxin, EC 1.17.4.1
   ADP + trdrd ⇌ H2O + dADP + trdox  (cytosol)
   Genes: ane:AN27039_0952 or jpo:G7058_09485 or aos:AXE84_04715 or ane:AN27039_0953

12. Dadp Phosphotransferase, EC 2.7.4.6
   ATP + dADP ⇌ ADP + dATP  (cytosol)
   Genes: aos:AXE84_09145

13. 2'-Deoxyguanosine 5'-monophosphate phosphohydrolase, EC 3.1.3.5
   H2O + dGMP → Phosphate + Deoxyguanosine  (cytosol)
   Genes: ane:AN27039_0551 or aos:AXE84_03095

14. Adenylokinase, EC 2.7.4.3
   ATP + AMP + H+ ⇌ 2 ADP  (cytosol)
   Genes: ane:AN27039_0291

15. P1,P4-Bis(5'-nucleosyl)-tetraphosphate nucleotidohydrolase, EC 3.6.1.17
   XppppX + H2O → XTP + H+ + XMP  (cytosol)
   Genes: lkf:DNL43_07905

16. Gmp Synthetase, EC 6.3.4.1, 6.3.5.2
   NH3 + XMP + ATP → AMP + GMP + PPi + 3 H+  (cytosol)
   Genes: aos:AXE84_04105 or aos:AXE84_04125 or ane:AN27039_1297 or ane:AN27039_0181 or ane:AN27039_0180

17. Guanylate Kinase, EC 2.7.4.8
   ATP + H+ + GMP ⇌ ADP + GDP  (cytosol)
   Genes: ane:AN27039_2620 or pvs:A1sIA79_03360

18. 5'-AMP nucleotidase, EC 3.1.3.5
   H2O + GMP ⇌ Phosphate + Guanosine  (cytosol)
   Genes: ane:AN27039_0551 or aos:AXE84_03095

19. GMP synthase, EC 6.3.5.2
   H2O + ATP + L-Glutamine + XMP → PPi + AMP + L-Glutamate + 3 H+ + GMP  (cytosol)
   Genes: aos:AXE84_04105 or aos:AXE84_04125 or ane:AN27039_1297 or ane:AN27039_0181 or ane:AN27039_0180

20. IMP dehydrogenase, EC 1.1.1.205
   H2O + NAD + IMP ⇌ NADH + H+ + XMP  (cytosol)
   Genes: ane:AN27039_0231 or ane:AN27039_0235 or avc:NCTC10951_00031 or aos:AXE84_01830

21. Xanthosine 5'-Phosphate Phosphohydrolase, EC 3.1.3.5
   H2O + XMP → Phosphate + Xanthosine  (cytosol)
   Genes: ane:AN27039_0551 or aos:AXE84_03095

22. XTP pyrophosphohydrolase, EC 3.6.1.-, 3.6.1.19, 3.6.1.66
   XTP + H2O → PPi + 2 H+ + XMP  (cytosol)
   Genes: ane:AN27039_3145 or cst:CLOST_0588

23. Bis(5'-Nucleosyl)-Tetraphosphatase (Asymmetrical), EC 3.6.1.17
   GppppG + H2O → GTP + H+ + GMP  (cytosol)
   Genes: lkf:DNL43_07905

24. Adenylate Cyclase, Nucleus, EC 4.6.1.1
   ATP → cAMP + PPi + H+  (cytosol)
   Genes: buq:AC233_20065 or arp:NIES39_C01830 or arp:NIES39_E02730 or ane:AN27039_1707 or bof:FQV39_14950 or aba:Acid345_2395 or ter:Tery_3412 or fre:Franean1_6440 or pcay:FRD00_04960 or fri:FraEuI1c_6737 or arp:NIES39_A07050 or teh:GKE56_07695

25. Adenosine 3',5'-Phosphate 5'-Nucleotidohydrolase, Nucleus, EC 3.1.4.17, 3.1.4.53
   H2O + cAMP → AMP + H+  (cytosol)
   Genes: rfs:C1I64_15250

26. Guanylate Cyclase, Nucleus, EC 4.6.1.1, 4.6.1.2
   GTP → cGMP + PPi + H+  (cytosol)
   Genes: buq:AC233_20065 or arp:NIES39_C01830 or arp:NIES39_E02730 or ane:AN27039_1707 or bof:FQV39_14950 or aba:Acid345_2395 or ter:Tery_3412 or fre:Franean1_6440 or pcay:FRD00_04960 or fri:FraEuI1c_6737 or arp:NIES39_A07050 or teh:GKE56_07695

27. Diphosphate 5-Phospho-Alpha-D-Ribosyltransferase, EC 2.4.2.22, 2.4.2.7, 2.4.2.8
   Guanine + PRPP → PPi + H+ + GMP  (cytosol)
   Genes: syf:Synpcc7942_2454 or ane:AN27039_0473 or ane:AN27039_2553

28. 1-(5'-Phosphoribosyl)-5-Amino-4-Imidazolecarboxamide:Pyrophosphate Phosphoribosyltransferase, EC 2.4.2.7
   5-Amino-4-imidazolecarboxyamide + PRPP → AICAR + PPi + H+  (cytosol)
   Genes: syf:Synpcc7942_2454 or ane:AN27039_2553

29. 6-N-(1,2-Dicarboxyethyl)Amp Amp-Lyase, EC 4.3.2.2
   SAICAR ⇌ Fumarate + AICAR  (cytosol)
   Genes: ane:AN27039_0881

30. 6-N-(1,2-dicarboxyethyl)AMP AMP-lyase, EC 4.3.2.2
   Adenylosuccinate ⇌ AMP + Fumarate  (cytosol)
   Genes: ane:AN27039_0881

31. 10-Formyltetrahydrofolate:5'-phosphoribosyl-5-amino-4-, EC 2.1.2.3
   10-Formyltetrahydrofolate + AICAR ⇌ FAICAR + Tetrahydrofolate  (cytosol)
   Genes: ane:AN27039_1979

32. Phosphoribosylglycinamide Formyltransferase, EC 2.1.2.2
   10-Formyltetrahydrofolate + GAR ⇌ H+ + Tetrahydrofolate + N-Formyl-GAR  (cytosol)
   Genes: ane:AN27039_2746 or aos:AXE84_11305

33. Phosphoribosylformylglycinamidine Synthase, EC 6.3.5.3
   H2O + ATP + L-Glutamine + N-Formyl-GAR → 5'-Phosphoribosylformylglycinamidine + ADP + Phosphate + L-Glutamate + H+  (cytosol)
   Genes: fnf:BSQ88_05135 or opr:Ocepr_0685

34. Phosphoribosylformylglycinamidine Cyclo-Ligase, EC 6.3.3.1
   ATP + 5'-Phosphoribosylformylglycinamidine ⇌ ADP + Phosphate + H+ + AIR  (cytosol)
   Genes: ane:AN27039_0538

35. 5-Amino-1-(5-Phospho-D-Ribosyl)Imidazole:Carbon-Dioxide Ligase (Adp-Forming), EC 6.3.4.18
   AIR + ATP + H2CO3 → 5-phosphoribosyl-5-carboxyaminoimidazole + ADP + Phosphate + 2 H+  (cytosol)
   Genes: aos:AXE84_07620 or ane:AN27039_1714

36. IMP 1,2-hydrolase (decyclizing), EC 2.1.2.3, 3.5.4.10
   FAICAR → H2O + IMP  (cytosol)
   Genes: ane:AN27039_1979

37. ADENYLOSUCCINATE-SYNTHASE-RXN, EC 6.3.4.4
   IMP + GTP + L-Aspartate → GDP + Phosphate + 2 H+ + Adenylosuccinate  (cytosol)
   Genes: ane:AN27039_0591

38. 5'-AMP nucleotidase, EC 3.1.3.5, 3.1.3.99
   H2O + IMP ⇌ Phosphate + Inosine  (cytosol)
   Genes: ane:AN27039_0551 or aos:AXE84_03095

39. Adenosine Deaminase, EC 3.5.4.4
   Adenosine + H2O + H+ ⇌ Inosine + NH3  (cytosol)
   Genes: ane:AN27039_0354

40. Phosphoribosylaminoimidazole-Succinocarboxamide Synthetase, EC 6.3.2.6
   5'-Phosphoribosyl-4-carboxy-5-aminoimidazole + ATP + L-Aspartate → ADP + Phosphate + 2 H+ + SAICAR  (cytosol)
   Genes: ane:AN27039_0573 or pra:PALO_01055

41. 5-carboxyamino-1-(5-phospho-D-ribosyl)imidazole carboxymutase, EC 5.4.99.18
   5'-Phosphoribosyl-4-carboxy-5-aminoimidazole → 5-phosphoribosyl-5-carboxyaminoimidazole + H+  (cytosol)
   Genes: ane:AN27039_1715

42. Hypoxanthine Phosphoribosyltransferase, EC 2.4.2.8
   HYXN + PRPP → PPi + H+ + IMP  (cytosol)
   Genes: ane:AN27039_0473

43. Xmp:Pyrophosphate Phosphoribosyltransferase, EC 2.4.2.22, 2.4.2.8
   XAN + PRPP → PPi + H+ + XMP  (cytosol)
   Genes: ane:AN27039_0473

44. GTP diphosphohydrolase (diphosphate-forming), EC 3.6.1.19, 3.6.1.8
   H2O + GTP → PPi + 2 H+ + GMP  (cytosol)
   Genes: ane:AN27039_3145 or cst:CLOST_0588

45. Gtp Diphosphokinase, EC 2.7.6.5
   ATP + GTP ⇌ AMP + 2 H+ + Guanosine 5'-triphosphate,3'-diphosphate  (cytosol)
   Genes: aos:AXE84_05665 or ane:AN27039_2554

46. Guanosine-5'-Triphosphate,3'-Diphosphate Pyrophosphatase, EC 3.6.1.11, 3.6.1.40
   Guanosine 5'-triphosphate,3'-diphosphate + H2O → Guanosine 3',5'-bis(diphosphate) + Phosphate + H+  (cytosol)
   Genes: ane:AN27039_1429 or teh:GKE56_16120 or aos:AXE84_06550

47. Guanosine-3',5'-bis(diphosphate) 3'-pyrophosphohydrolase, EC 3.1.7.2
   H2O + Guanosine 3',5'-bis(diphosphate) → PPi + GDP  (cytosol)
   Genes: ane:AN27039_2554

48. Sulfate Adenylyltransferase, EC 2.7.7.4
   APS + PPi → ATP + Sulfate  (cytosol)
   Genes: ane:AN27039_2124 or fer:FNB15_04195 or pmob:HG718_01310 or aos:AXE84_09025 or ane:AN27039_2123

49. Deoxyguanosine:orthophosphate ribosyltransferase, EC 2.4.2.1, 2.4.2.4
   Guanine + deoxyribose-1-phosphate → Deoxyguanosine + Phosphate  (cytosol)
   Genes: ane:AN27039_2999 or ane:AN27039_0044 or ane:AN27039_0810

50. Deoxyinosine:orthophosphate ribosyltransferase, EC 2.4.2.1, 2.4.2.4
   HYXN + deoxyribose-1-phosphate → Phosphate + Deoxyinosine  (cytosol)
   Genes: ane:AN27039_2999 or ane:AN27039_0044 or ane:AN27039_0810

51. Deoxyadenosine Aminohydrolase, EC 3.5.4.4
   Deoxyadenosine + H2O + H+ ⇌ Deoxyinosine + NH3  (cytosol)
   Genes: ane:AN27039_0354

52. APS:ATP adenylyltransferase, EC 2.7.7.53
   ATP + APS → Sulfate + H+ + AppppA  (cytosol)
   Genes: avc:NCTC10951_00664 or acm:AciX9_3617

53. P1,P4-Bis(5'-Adenosyl)-Tetraphosphate Adenylohydrolase, EC 3.6.1.17, 3.6.1.61
   AppppA + H2O ⇌ ATP + AMP + H+  (cytosol)
   Genes: lkf:DNL43_07905

54. ADP:ATP adenylyltransferase, EC 2.7.7.53
   ATP + ADP → Phosphate + H+ + AppppA  (cytosol)
   Genes: avc:NCTC10951_00664 or acm:AciX9_3617

55. Adp-Ribose Pyrophosphatase, EC 3.6.1.-, 3.6.1.13, 3.6.1.21
   ADPribose + H2O → AMP + 2 H+ + ribose-5-phosphate  (cytosol)
   Genes: dgi:Desgi_1914 or saq:Sare_1932

56. Adenylylsulfate Kinase, EC 2.7.1.25
   ATP + APS ⇌ 3-phosphoadenylylsulfate + ADP + H+  (cytosol)
   Genes: fer:FNB15_04195 or pmob:HG718_01310

57. ATP:carbamate phosphotransferase, EC 2.7.2.2
   ADP + 2 H+ + Carbamoylphosphate → ATP + CO2 + NH3  (cytosol)
   Genes: ane:AN27039_2630

58. 5'-Nucleotidase, EC 3.1.3.5
   H2O + AMP → Phosphate + Adenosine  (cytosol)
   Genes: ane:AN27039_0551 or aos:AXE84_03095

59. Purine Nucleoside Phosphorylase, EC 2.4.2.1
   Phosphate + Adenosine ⇌ Adenine + Ribose 1-phosphate  (cytosol)
   Genes: ane:AN27039_2999 or ane:AN27039_0044 or ane:AN27039_0810

60. ADENPRIBOSYLTRAN-RXN, EC 2.4.2.7, 2.4.2.8
   PRPP + Adenine → PPi + AMP + H+  (cytosol)
   Genes: syf:Synpcc7942_2454 or ane:AN27039_0473 or ane:AN27039_2553

61. Deoxyadenosine:orthophosphate ribosyltransferase, EC 2.4.2.1
   Adenine + deoxyribose-1-phosphate → Phosphate + Deoxyadenosine  (cytosol)
   Genes: ane:AN27039_2999 or ane:AN27039_0044 or ane:AN27039_0810

62. Inosine:Phosphate Alpha-D-Ribosyltransferase, EC 2.4.2.1, 2.4.2.15
   HYXN + Ribose 1-phosphate → Phosphate + Inosine  (cytosol)
   Genes: ane:AN27039_2999 or ane:AN27039_0044 or ane:AN27039_0810

63. Xanthosine:Orthophosphate Ribosyltransferase, EC 2.4.2.-, 2.4.2.1
   XAN + Ribose 1-phosphate → Xanthosine + Phosphate  (cytosol)
   Genes: ane:AN27039_2999 or ane:AN27039_0044 or ane:AN27039_0810

64. Purine Nucleoside Phosphorylase, EC 2.4.2.1, 2.4.2.15
   Guanine + Ribose 1-phosphate → Guanosine + Phosphate  (cytosol)
   Genes: ane:AN27039_2999 or ane:AN27039_0044 or ane:AN27039_0810

65. 2'-Deoxyadenosine 5'-monophosphate phosphohydrolase, EC 3.1.3.5
   H2O + dAMP → Phosphate + Deoxyadenosine  (cytosol)
   Genes: ane:AN27039_0551 or aos:AXE84_03095

66. ATP:IDP phosphotransferase, EC 2.7.4.6
   ATP + IDP ⇌ ADP + ITP  (cytosol)
   Genes: aos:AXE84_09145

67. Inosine 5'-triphosphate pyrophosphohydrolase, EC 3.6.1.-, 3.6.1.19, 3.6.1.8
   ITP + H2O → PPi + 2 H+ + IMP  (cytosol)
   Genes: ane:AN27039_3145 or cst:CLOST_0588

68. ATP:ADP phosphatransferase
   →
   Genes: aos:AXE84_09145 Closed in the default model.

69. Gdp Phosphotransferase, EC 2.7.4.6
   ATP + GDP ⇌ ADP + GTP  (cytosol)
   Genes: aos:AXE84_09145

70. Atp:Didp Phosphotransferase, EC 2.7.4.6
   dIDP + ATP ⇌ dITP + ADP  (cytosol)
   Genes: aos:AXE84_09145

71. 2'-Deoxyinosine-5'-triphosphate pyrophosphohydrolase, EC 3.6.1.-, 3.6.1.19
   dITP + H2O → dIMP + PPi + 2 H+  (cytosol)
   Genes: ane:AN27039_3145 or cst:CLOST_0588

72. Glutamine Ribosylpyrophosphate 5-Phosphate Amidotransferase, EC 2.4.2.14
   H2O + L-Glutamine + PRPP → PPi + L-Glutamate + H+ + 5-Phosphoribosylamine  (cytosol)
   Genes: ane:AN27039_0539

73. Phosphoribosylglycinamide Synthetase, EC 6.3.4.13
   5-Phosphoribosylamine + ATP + Glycine → GAR + ADP + Phosphate + H+  (cytosol)
   Genes: aos:AXE84_03180 or ane:AN27039_0574 or mtw:CQW49_04980

Genes: shew:CKQ84_00235, gps:C427_1952, avc:NCTC10951_02176, ane:AN27039_1517, mana:MAMMFC1_02834, ols:Olsu_1341, ane:AN27039_0898, aaxa:NCTC10138_00241, hrb:Hrubri_1499, brx:BH708_02845, cuq:Cul210931_1762, aos:AXE84_03180, ane:AN27039_0574, mtw:CQW49_04980, aos:AXE84_04105, aos:AXE84_04125, ane:AN27039_1297, ane:AN27039_0181, ane:AN27039_0180, ane:AN27039_0291, ane:AN27039_0354, ane:AN27039_0881, ane:AN27039_2746, aos:AXE84_11305, ane:AN27039_1429, teh:GKE56_16120, aos:AXE84_06550, lkf:DNL43_07905, buq:AC233_20065, arp:NIES39_C01830, arp:NIES39_E02730, ane:AN27039_1707, bof:FQV39_14950, aba:Acid345_2395, ter:Tery_3412, fre:Franean1_6440, pcay:FRD00_04960, fri:FraEuI1c_6737, arp:NIES39_A07050, teh:GKE56_07695, ane:AN27039_0591, aos:AXE84_11420, mlp:MLM_2537, fnf:BSQ88_05135, opr:Ocepr_0685, syf:Synpcc7942_2454, ane:AN27039_0473, ane:AN27039_2553, ane:AN27039_0573, pra:PALO_01055, ane:AN27039_1715, ane:AN27039_3145, cst:CLOST_0588, ane:AN27039_2620, pvs:A1sIA79_03360, aos:AXE84_05665, ane:AN27039_2554, ane:AN27039_2124, fer:FNB15_04195, pmob:HG718_01310, aos:AXE84_09025, ane:AN27039_2123, ane:AN27039_0231, ane:AN27039_0235, avc:NCTC10951_00031, aos:AXE84_01830, ane:AN27039_2999, ane:AN27039_0044, ane:AN27039_0810, aos:AXE84_07620, ane:AN27039_1714, ane:AN27039_2441, aos:AXE84_10225, avc:NCTC10951_00664, acm:AciX9_3617, ane:AN27039_0952, jpo:G7058_09485, aos:AXE84_04715, ane:AN27039_0953, dgi:Desgi_1914, saq:Sare_1932, ane:AN27039_2630, rfs:C1I64_15250, ane:AN27039_0551, aos:AXE84_03095, ane:AN27039_0538, ane:AN27039_1979, aos:AXE84_09145, ane:AN27039_0539

Subsystem: Purine metabolism